Polyprenyl Metabolism in an organism or community that the file does not name
Subsystem of SRR9220302.asm1 (Gibbons-Lab/2021_microbiome_course_data), a genome-scale metabolic model of an organism or community that the file does not name. It holds 8 reactions and 3 genes.
The model file names no subsystems; reactions are grouped by the subsystem or pathway that their identifiers have in BiGG, VMH, KEGG or MetaCyc, so a group may be only a fragment of its pathway.

1. HMEDS
   2-C-methyl-D-erythritol 2,4-cyclodiphosphate + 2 Reduced ferredoxin → 2 Oxidized ferredoxin + H2O + Hmbpp c  (cytosol)
   Genes: k141_42_32

2. HMEDR
   2 H+ + Hmbpp c + NADH → H2O + Isopentenyl diphosphate + NAD+  (cytosol)
   Genes: k141_39_79

3. DCPDPS
   Farnesyl diphosphate + 7 Isopentenyl diphosphate → (E,E,E,E,E,E,E,Z,Z) Decaprenyl diphosphate + 7 Diphosphate  (cytosol)
   MetaNetX MNXR97190

4. UDPDPS2
   (E,E,E,E,E,E,E,Z,Z) Decaprenyl diphosphate + Isopentenyl diphosphate + H+ → Diphosphate + Undecaprenyl diphosphate  (cytosol)
   Genes: k141_42_29
   MetaNetX MNXR105053

5. Decaprenyl synthase, EC 2.5.1.91
   Farnesyl diphosphate + 7 Isopentenyl diphosphate → All trans Decaprenyl diphosphate + 7 Diphosphate  (cytosol)
   Genes: k141_42_29
   Rhea 27802, 27803; KEGG R09249; MetaNetX MNXR97778

6. Undecaprenyl-diphosphate synthase
   All trans Decaprenyl diphosphate + Isopentenyl diphosphate + H+ → Diphosphate + Undecaprenyl diphosphate  (cytosol)
   Genes: k141_42_29
   MetaNetX MNXR105052

7. IPDPUDCT
   Geranylgeranyl diphosphate + 7 Isopentenyl diphosphate + H+ → 7 Diphosphate + Undecaprenyl diphosphate  (cytosol)
   Genes: k141_42_29

8. 2C-methyl-D-erythritol 2,4 cyclodiphosphate dehydratase
   2-C-methyl-D-erythritol 2,4-cyclodiphosphate + H+ → 1-hydroxy-2-methyl-2-(E)-butenyl 4-diphosphate + H2O  (cytosol)
   Genes: k141_42_32
   MetaNetX MNXR101447